A KEGG organism pathway
Organism: Helicobacter pylori 2018 (Prokaryotes > Bacteria > Campylobacterota > Helicobacter)
Derived from the reference map by orthology, which does not show that the pathway is active here.

[Reaction sequence 1]
Step 1: Phosphatidate => CDP-diacylglycerol. CTP + Phosphatidate <=> Diphosphate + CDP-diacylglycerol (R01799, EC 2.7.7.41). Catalysed by phosphatidate cytidylyltransferase: hp2018_0223.
Step 2: CDP-diacylglycerol => Phosphatidylserine. CDP-diacylglycerol + L-Serine <=> CMP + Phosphatidylserine (R01800, EC 2.7.8.8). Catalysed by CDP-diacylglycerol---serine O-phosphatidyltransferase: hp2018_0383.
Step 3: Phosphatidylserine => Phosphatidylethanolamine. Phosphatidylserine <=> Phosphatidylethanolamine + CO2 (R02055, EC 4.1.1.65). Catalysed by phosphatidylserine decarboxylase: psd (hp2018_1321).

[Further reactions]
  1,2-Diacyl-sn-glycerol => Phosphatidate. ATP + 1,2-Diacyl-sn-glycerol <=> ADP + Phosphatidate (R02240, EC 2.7.1.107). Catalysed by diacylglycerol kinase (ATP): dgkA (hp2018_0687).
  Phosphatidylcholine => 1-Acyl-sn-glycero-3-phosphocholine. Phosphatidylcholine + H2O <=> 1-Acyl-sn-glycero-3-phosphocholine + Fatty acid (R01315, EC 3.1.1.4). Catalysed by phospholipase A1/A2: hp2018_0480.
  Phosphatidylcholine => 2-Acyl-sn-glycero-3-phosphocholine. Phosphatidylcholine + H2O <=> 2-Acyl-sn-glycero-3-phosphocholine + Fatty acid (R01316, EC 3.1.1.32). Catalysed by phospholipase A1/A2: hp2018_0480.
  sn-Glycerol 3-phosphate <=> Glycerone phosphate. sn-Glycerol 3-phosphate + NAD+ <=> Glycerone phosphate + NADH + H+ (R00842, EC 1.1.1.94). Catalysed by glycerol-3-phosphate dehydrogenase (NAD(P)+): gspA (hp2018_0947).
  1-Acyl-sn-glycerol 3-phosphate => Phosphatidate. Phosphatidate + CoA <=> 1-Acyl-sn-glycerol 3-phosphate + Acyl-CoA (R02241, EC 2.3.1.51). Catalysed by 1-acyl-sn-glycerol-3-phosphate acyltransferase: plsC (hp2018_1311).
  sn-Glycerol 3-phosphate <=> Glycerone phosphate. sn-Glycerol 3-phosphate + NADP+ <=> Glycerone phosphate + NADPH + H+ (R00844, EC 1.1.1.94). Catalysed by glycerol-3-phosphate dehydrogenase (NAD(P)+): gspA.
  sn-Glycerol 3-phosphate => 1-Acyl-sn-glycerol 3-phosphate. Acyl phosphate + sn-Glycerol 3-phosphate <=> 1-Acyl-sn-glycerol 3-phosphate + Orthophosphate (R12241, EC 2.3.1.275). Catalysed by acyl phosphate:glycerol-3-phosphate acyltransferase: plsY (hp2018_1446).
  Phosphatidylserine => 2-Acyl-sn-glycero-3-phosphoserine. Phosphatidylserine + H2O <=> 2-Acyl-sn-glycero-3-phosphoserine + Fatty acid (R04034, EC 3.1.1.32). Catalysed by phospholipase A1/A2: hp2018_0480.
  Phosphatidylethanolamine => 1-Acyl-sn-glycero-3-phosphoethanolamine. Phosphatidylethanolamine + H2O <=> 1-Acyl-sn-glycero-3-phosphoethanolamine + Fatty acid (R02053, EC 3.1.1.4). Catalysed by phospholipase A1/A2: hp2018_0480.
  Phosphatidylethanolamine => 2-Acyl-sn-glycero-3-phosphoethanolamine. Phosphatidylethanolamine + H2O <=> 2-Acyl-sn-glycero-3-phosphoethanolamine + Fatty acid (R02054, EC 3.1.1.32). Catalysed by phospholipase A1/A2: hp2018_0480.
  CDP-diacylglycerol => Phosphatidate. CDP-diacylglycerol + H2O <=> CMP + Phosphatidate (R01797, EC 3.6.1.26). Catalysed by CDP-diacylglycerol pyrophosphatase: hp2018_0852.
  CDP-diacylglycerol => Phosphatidylglycerophosphate. CDP-diacylglycerol + sn-Glycerol 3-phosphate <=> CMP + Phosphatidylglycerophosphate (R01801, EC 2.7.8.5). Catalysed by CDP-diacylglycerol---glycerol-3-phosphate 3-phosphatidyltransferase: hp2018_0437.
  Phosphatidylglycerophosphate => Phosphatidylglycerol. Phosphatidylglycerophosphate + H2O <=> Phosphatidylglycerol + Orthophosphate (R02029, EC 3.1.3.27). Catalysed by phosphatidylglycerophosphatase A: pgpA (hp2018_0720).

Name of this pathway: Glycerophospholipid metabolism - Helicobacter pylori 2018
KEGG pathway hpw00564
Class: Metabolism > Lipid metabolism

[Modules complete in this genome]
  Phosphatidylethanolamine (PE) biosynthesis, PA => PS => PE (M00093)
